Cardiolipin Biosynthesis CL(a-13:0/i-17:0/i-15:0/i-13:0) (SMP0047037, PW047943)

Organism: Homo sapiens
Category: Disease

Reactions and transport:
1. NADH + Dihydroxyacetone phosphate + Hydrogen Ion => NAD + Glycerol 3-phosphate; catalyst: Glycerol-3-phosphate dehydrogenase [NAD(+)], cytoplasmic (GPD1)
2. Anteisotridecanoyl-CoA + Glycerol 3-phosphate => Coenzyme A + LPA(a-13:0/0:0); catalyst: Glycerol-3-phosphate acyltransferase 1, mitochondrial (GPAM)
3. Isoheptadecanoyl-CoA + LPA(a-13:0/0:0) => Coenzyme A + PA(a-13:0/i-17:0); catalyst: 1-acyl-sn-glycerol-3-phosphate acyltransferase epsilon (AGPAT5)
4. Cytidine triphosphate + PA(a-13:0/i-17:0) => CDP-DG(a-13:0/i-17:0) + Pyrophosphate; catalyst: Phosphatidate cytidylyltransferase 2 (CDS2); EC 2.7.7.41
5. CDP-DG(a-13:0/i-17:0) + Glycerol 3-phosphate => Cytidine monophosphate + PGP(a-13:0/i-17:0); catalyst: CDP-diacylglycerol--glycerol-3-phosphate 3-phosphatidyltransferase, mitochondrial (PGS1); EC 2.7.8.5
6. Water + PGP(a-13:0/i-17:0) => Phosphate + PG(a-13:0/i-17:0); catalyst: Phosphatidylglycerophosphatase and protein-tyrosine phosphatase 1 (PTPMT1)
7. CDP-DG(i-15:0/i-13:0) + PG(a-13:0/i-17:0) => Cytidine monophosphate + CL(a-13:0/i-17:0/i-15:0/i-13:0); catalyst: Cardiolipin synthase (CRLS1)

Linked pathways:
Glycolysis via Dihydroxyacetone phosphate

Proteins:
Phosphatidate cytidylyltransferase 2 (CDS2, O95674); Cardiolipin synthase (CRLS1, Q9UJA2); CDP-diacylglycerol--glycerol-3-phosphate 3-phosphatidyltransferase, mitochondrial (PGS1, Q32NB8); Glycerol-3-phosphate acyltransferase 1, mitochondrial (GPAM, Q9HCL2); Glycerol-3-phosphate dehydrogenase [NAD(+)], cytoplasmic (GPD1, P21695); Phosphatidylglycerophosphatase and protein-tyrosine phosphatase 1 (PTPMT1, Q8WUK0); 1-acyl-sn-glycerol-3-phosphate acyltransferase epsilon (AGPAT5, Q9NUQ2)

Metabolites:
Anteisotridecanoyl-CoA; CDP-DG(a-13:0/i-17:0); CDP-DG(i-15:0/i-13:0); CL(a-13:0/i-17:0/i-15:0/i-13:0); Coenzyme A; Cytidine monophosphate; Cytidine triphosphate; Dihydroxyacetone phosphate; Glycerol 3-phosphate; Hydrogen Ion; Isoheptadecanoyl-CoA; LPA(a-13:0/0:0); NAD; NADH; PA(a-13:0/i-17:0); PG(a-13:0/i-17:0); PGP(a-13:0/i-17:0); Phosphate; Pyrophosphate; Water

Description:
Cardiolipin (CL) is an important component of the inner mitochondrial membrane where it constitutes about 20% of the total lipid composition. It is essential for the optimal function of numerous enzymes that are involved in mitochondrial energy metabolism. (Wikipedia) Cardiolipin biosynthesis occurs mainly in the mitochondria, but there also exists an alternative synthesis route for CDP-diacylglycerol that takes place in the endoplasmic reticulum. This second route may supplement this pathway. All membrane-localized enzymes are coloured dark green in the image. First, dihydroxyacetone phosphate (or glycerone phosphate) from glycolysis is used by the cytosolic enzyme glycerol-3-phosphate dehydrogenase [NAD(+)] to synthesize sn-glycerol 3-phosphate. Second, the mitochondrial outer membrane enzyme glycerol-3-phosphate acyltransferase esterifies an acyl-group to the sn-1 position of sn-glycerol 3-phosphate to form 1-acyl-sn-glycerol 3-phosphate (lysophosphatidic acid or LPA). Third, the enzyme 1-acyl-sn-glycerol-3-phosphate acyltransferase converts LPA into phosphatidic acid (PA or 1,2-diacyl-sn-glycerol 3-phosphate) by esterifying an acyl-group to the sn-2 position of the glycerol backbone. PA is then transferred to the inner mitochondrial membrane to continue cardiolipin synthesis. Fourth, magnesium-dependent phosphatidate cytidylyltransferase catalyzes the conversion of PA into CDP-diacylglycerol. Fifth, CDP-diacylglycerol--glycerol-3-phosphate 3-phosphatidyltransferase synthesizes phosphatidylglycerophosphate (PGP). Sixth, phosphatidylglycerophosphatase and protein-tyrosine phosphatase dephosphorylates PGP to form phosphatidylglycerol (PG). Last, cardiolipin synthase catalyzes the synthesis of cardiolipin by transferring a phosphatidyl group from a second CDP-diacylglycerol to PG. It requires a divalent metal cation cofactor. Newly synthesized cardiolipins undergo remodeling, a process carried out by the enzyme tafazzin. A mutated tafazzin gene disrupts this post-synthetic remodeling and causes Barth syndrome (BTHS), an X-linked human disease (PMID: 16973164). BTHS patients seem to lack acyl specificity and consequently, many potential cardiolipin species can exist (PMID: 16226238).

References:
PMID 16678169, PMID 21173190, PMID 22409430, PMID 18238778, PMID 16460752, PMID 24549054, PMID 7772607, PMID 14702039, PMID 17974005